AGORA2 Rothia mucilaginosa ATCC 25296: Beta-alanine metabolism
Organism: Rothia mucilaginosa ATCC 25296
5 reactions and 4 genes.

1. 2,3-diaminopropanoate ammonia-lyase
   2,3-diaminopropionate + H2O <-> 2 Ammonium + Pyruvate  (cytosol)
   Genes: ilvA

2. N-(D-1-carboxyethyl)-beta-alanine:NAD+ oxidoreductase(beta-alanine-forming)
   beta-Alanopine + H2O + NAD+ <-> beta-alanine + H+ + NADH + Pyruvate  (cytosol)
   Genes: ROTMU0001_RS04340 or ROTMU0001_RS04340

3. Aminobutyraldehyde Dehydrogenase, EC 1.2.1.-, 1.2.1.19, 1.2.1.3
   4-Aminobutanal + H2O + NAD+ -> 4-Aminobutanoate + 2 H+ + NADH  (cytosol)
   Genes: ROTMU0001_RS00585 or (asd or asd)

4. 4-Aminobutyraldehyde:nad[c]+ oxidoreductase, EC 1.2.1.3
   4-Aminobutanal + H2O + NADP+ <-> 4-Aminobutanoate + 2 H+ + NADPH  (cytosol)
   Genes: ROTMU0001_RS00585

5. Beta-Aminopropion Aldehyde:NAD+ Oxidoreductase
   beta-Aminopropion aldehyde + H2O + NAD+ -> beta-alanine + 2 H+ + NADH  (cytosol)
   Genes: ROTMU0001_RS00585

Genes: ilvA, ROTMU0001_RS00585, asd, ROTMU0001_RS04340